Reactions with no subsystem in Escherichia coli O157 H7 str TW14588
Subsystem of AGORA2 Escherichia coli O157 H7 str TW14588, a genome-scale metabolic model of Escherichia coli O157 H7 str TW14588, version 2.01. It holds 36 reactions and 14 genes.

1. ATP synthase (four protons for one ATP), periplasmatic
   ADP [cytosol] + 4 proton [periplasm] + hydrogenphosphate [cytosol] -> ATP [cytosol] + Water [cytosol] + 3 proton [cytosol]

2. cytochrome oxidase bd (ubiquinol-8: 2 protons), periplasmatic
   2 proton [cytosol] + 0.5 O2 [cytosol] + Ubiquinol-8 [cytosol] -> Water [cytosol] + 2 proton [periplasm] + Ubiquinone-8 [cytosol]

3. formate dehydrogenase (quinone-8: 2 protons), periplasmatic
   Formate [cytosol] + 3 proton [cytosol] + Ubiquinone-8 [cytosol] -> Carbon dioxide [cytosol] + 2 proton [periplasm] + Ubiquinol-8 [cytosol]

4. FMNH2-dependent monooxygenase, EC 1.14.14.5
   Reduced FMN + Isethionic acid + O2 -> FMN + glycolaldehyde + Water + proton + Sulfite  (cytosol)
   Genes: ESCCO14588_RS25700

5. FMNH2-dependent monooxygenase (methanesulfonate), EC 1.14.14.34, 1.14.14.5, 1.14.14.
   Reduced FMN + methanesulfonate + O2 -> formaldehyde + FMN + Water + proton + Sulfite  (cytosol)
   Genes: ESCCO14588_RS25700

6. FMNH2-dependent monooxygenase (ethanesulfonate)
   ethanesulfonate + Reduced FMN + O2 -> Acetaldehyde + FMN + Water + proton + Sulfite  (cytosol)
   Genes: ESCCO14588_RS25700

7. FMNH2-dependent monooxygenase (butanesulfonate), EC 1.14.14.5
   butanesulfonate + Reduced FMN + O2 -> Butanal + FMN + Water + proton + Sulfite  (cytosol)
   Genes: ESCCO14588_RS25700

8. FMN-dependent monooxygenase (hexanesulfonate)
   Reduced FMN + hexanesulfonate + O2 -> FMN + Water + proton + hexanal + Sulfite  (cytosol)
   Genes: ESCCO14588_RS25700

9. FMNH2-dependent monooxygenase (sulfoacetate)
   Reduced FMN + O2 + sulfoacetate -> FMN + glyoxylate + Water + proton + Sulfite  (cytosol)
   Genes: ESCCO14588_RS25700

10. frdo, EC 1.18.1.2
   Reduced ferredoxin + Nicotinamide adenine dinucleotide phosphate -> Oxidized ferredoxin + proton + Nicotinamide adenine dinucleotide phosphate - reduced  (cytosol)
   Genes: ESCCO14588_RS18110

11. hydrogen:ferredoxin oxidoreductase, EC 1.12.7.2
   Reduced ferredoxin -> Oxidized ferredoxin + Hydrogen  (cytosol)

12. hydrogenase (ubiquinone-8: 2 protons), periplasmatic
   Hydrogen [cytosol] + 2 proton [cytosol] + Ubiquinone-8 [cytosol] -> 2 proton [periplasm] + Ubiquinol-8 [cytosol]

13. Hydrogenase (menaquinone8: 2 protons), periplasmatic
   Hydrogen [cytosol] + 2 proton [cytosol] + Menaquinone 8 [cytosol] -> 2 proton [periplasm] + Menaquinol 8 [cytosol]

14. Cytochrome oxidase, proton pump (Menaquinol), periplasmatic
   4 proton [cytosol] + Menaquinol 8 [cytosol] + 0.5 O2 [cytosol] -> Water [cytosol] + 4 proton [periplasm] + Menaquinone 8 [cytosol]

15. NADH dehydrogenase (menaquinone-8 & 0 protons), EC 1.6.5.3
   proton + Menaquinone 8 + Nicotinamide adenine dinucleotide - reduced -> Menaquinol 8 + Nicotinamide adenine dinucleotide  (cytosol)
   Genes: ESCCO14588_RS01770

16. cytochrome oxidase bd (menaquinol-8: 2 protons), periplasmatic
   2 proton [cytosol] + Menaquinol 8 [cytosol] + 0.5 O2 [cytosol] -> Water [cytosol] + 2 proton [periplasm] + Menaquinone 8 [cytosol]

17. bio1
   0.0079397 10-Formyltetrahydrofolate + 0.0079397 2-Demethylmenaquinone 8 + 0.0079397 5-Methyltetrahydrofolate + 0.0079397 acyl carrier protein + 0.0018061 Peptidoglycan polymer (n subunits) + 0.0079397 Adenosylcobalamin + 0.26756 L-alanine + 0.0079397 S-Adenosyl-L-methionine + 0.1934 L-arginine + 0.14833 L-asparagine + 0.14833 L-aspartate + 41.2914 ATP + 0.0079397 calcium(2+) + 0.0079397 Chloride + 0.0085871 cardiolipin (tetraoctadecanoyl, n-C18:0) + 0.0085871 cardiolipin (14-methyl-hexadecanoyl, anteiso-C17) + 0.0085871 cardiolipin (15-methyl-hexadecanoyl, iso-C17) + 0.0079397 Coenzyme A + 0.0079397 Co2+ + 0.025039 core oligosaccharide lipid A + 0.026124 CTP + 0.0079397 Cu2+ + 0.056954 L-cysteine + 0.013302 dATP + 0.013571 dCTP + 0.013571 dGTP + DNA replication + 0.013302 dTTP + 0.0079397 Flavin adenine dinucleotide oxidized + 0.0079397 Fe2+ + 0.0079397 Fe3+ + 0.261 L-glutamine + 0.261 L-glutamate + 0.40933 Glycine + 0.0079397 Reduced glutathione + 0.042403 GTP + 41.257 proton + 0.081948 L-histidine + 0.27043 L-isoleucine + 0.0079397 potassium + 0.02504 KDO(2)-lipid IV(A) with laurate + 0.34746 L-leucine + 0.3237 L-lysine + 0.1135 L-methionine + 0.0079397 magnesium + 0.0079397 Mn2+ + 0.0079397 Menaquinone 8 + 0.0079397 Nicotinamide adenine dinucleotide + 0.0079397 Nicotinamide adenine dinucleotide phosphate + 0.0085871 phosphatidylethanolamine (dioctadecanoyl, n-C18:0) + 0.0085871 Phosphatidylethanolamine (14-methyl-hexadecanoyl, anteiso-C17) + 0.0085871 Phosphatidylethanolamine (15-methyl-hexadecanoyl, iso-C17) + 0.0085871 Phosphatidylglycerol (dioctadecanoyl, n-C18:0) + 0.0085871 Phosphatidylglycerol (14-methyl-hexadecanoyl, anteiso-C17) + 0.0085871 Phosphatidylglycerol (15-methyl-hexadecanoyl, iso-C17) + 0.17619 L-phenylalanine + 0.0079397 Protoheme + 0.16103 L-proline + Protein biosynthesis + 0.0079397 Putrescine + 0.0079397 Pyridoxal 5-phosphate + 0.0079397 Ubiquinone-8 + 0.0079397 Riboflavin + RNA transcription + 0.21675 L-serine + 0.0079397 Siroheme + 0.0079397 sulfate + 0.0079397 Spermidine + 0.0079397 5,6,7,8-Tetrahydrofolate + 0.0079397 Thiamine diphosphate + 0.18684 L-threonine + 0.054496 L-tryptophan + 0.11104 L-tyrosine + 0.0018061 Undecaprenyl diphosphate + 0.028225 UTP + 0.30772 L-valine + 0.0079397 Zinc -> 0.0072242 Peptidoglycan polymer (n-1 subunits) + 41.257 ADP + 0.0079397 apoprotein + Produced biomass + 0.0079397 Cobinamide + 0.0079397 5,6-Dimethylbenzimidazole + 45.354 Water + 41.2491 hydrogenphosphate + 0.18489 Diphosphate  (cytosol)

18. Dimethyl sulfoxide reductase (Menaquinol 8), EC 1.8.5.3
   Dimethyl sulfoxide + Menaquinol 8 -> Dimethyl sulfide + Water + Menaquinone 8  (cytosol)
   Genes: (ESCCO14588_RS10835 or ESCCO14588_RS25510) and (ESCCO14588_RS25515 or ESCCO14588_RS10830) and (ESCCO14588_RS25505 or ESCCO14588_RS10840)

19. Dimethyl sulfoxide reductase (Menaquinol), periplasmatic
   Dimethyl sulfoxide [periplasm] + Menaquinol 8 [cytosol] -> Dimethyl sulfide [periplasm] + Water [periplasm] + Menaquinone 8 [cytosol]

20. Ammonia-forming cytochrome c nitrite reductase, periplasmic (Menaquinol), periplasmatic
   2 proton [periplasm] + 3 Menaquinol 8 [cytosol] + Nitrite [periplasm] -> 2 Water [periplasm] + 3 Menaquinone 8 [cytosol] + Ammonium [periplasm]

21. Nitrate reductase (Menaquinol-8), periplasmatic
   2 proton [cytosol] + Menaquinol 8 [cytosol] + Nitrate [cytosol] -> Water [cytosol] + 2 proton [periplasm] + Menaquinone 8 [cytosol] + Nitrite [cytosol]

22. Cytochrome c nitrite reductase, EC 1.7.2.2
   6 Ferricytochrome c + 2 Water + Ammonium <-> 6 Ferrocytochrome C + 8 proton + Nitrite  (cytosol)
   Genes: ESCCO14588_RS18900

23. Respiratory nitrate reductase, periplasmic (Menaquinol), periplasmatic
   Menaquinol 8 [cytosol] + Nitrate [periplasm] -> Water [periplasm] + Menaquinone 8 [cytosol] + Nitrite [periplasm]

24. Ammonia-forming cytochrome c nitrite reductase, periplasmic (Ubiquinol), periplasmatic
   2 proton [periplasm] + Nitrite [periplasm] + 3 Ubiquinol-8 [cytosol] -> 2 Water [periplasm] + Ammonium [periplasm] + 3 Ubiquinone-8 [cytosol]

25. Trimethylamine N-oxide reductase (menaquinol 8), EC 1.6.6.9
   proton + Menaquinol 8 + Trimethylamine N-oxide -> Water + Menaquinone 8 + trimethylamine  (cytosol)
   Genes: (ESCCO14588_RS25505 or ESCCO14588_RS10840) and (ESCCO14588_RS25515 or ESCCO14588_RS10830) and (ESCCO14588_RS10835 or ESCCO14588_RS25510)

26. Trimethylamine N-oxide reductase menaquinol 8 (extracellular) irreversible, periplasmatic
   proton [periplasm] + Menaquinol 8 [cytosol] + Trimethylamine N-oxide [periplasm] -> Water [periplasm] + Menaquinone 8 [cytosol] + trimethylamine [periplasm]

27. Trimethylamine N-oxide reductase demethylmenaquinol 8 (extracellular), periplasmatic
   2-Demethylmenaquinol 8 [cytosol] + proton [periplasm] + Trimethylamine N-oxide [periplasm] <-> 2-Demethylmenaquinone 8 [cytosol] + Water [periplasm] + trimethylamine [periplasm]

28. Hydrogenase (Demethylmenaquinone-8: 2 protons), EC 1.12.99.6
   2-Demethylmenaquinone 8 + Hydrogen -> 2-Demethylmenaquinol 8  (cytosol)
   Genes: (ESCCO14588_RS26150 or ESCCO14588_RS13210) and (ESCCO14588_RS13225 or ESCCO14588_RS26145)

29. Dimethyl sulfoxide reductase (Demethylmenaquinol 8), EC 1.8.5.3
   2-Demethylmenaquinol 8 + Dimethyl sulfoxide -> 2-Demethylmenaquinone 8 + Dimethyl sulfide + Water  (cytosol)
   Genes: (ESCCO14588_RS10835 or ESCCO14588_RS25510) and (ESCCO14588_RS10830 or ESCCO14588_RS25515) and (ESCCO14588_RS25505 or ESCCO14588_RS10840)

30. NADH dehydrogenase (demethylmenaquinone-8 & 0 protons), EC 1.6.5.3
   2-Demethylmenaquinone 8 + proton + Nicotinamide adenine dinucleotide - reduced -> 2-Demethylmenaquinol 8 + Nicotinamide adenine dinucleotide  (cytosol)
   Genes: ESCCO14588_RS01770

31. Dimethyl sulfoxide reductase (2-demethylmenaquinone), periplasmatic
   2-Demethylmenaquinol 8 [cytosol] + Dimethyl sulfoxide [periplasm] -> 2-Demethylmenaquinone 8 [cytosol] + Dimethyl sulfide [periplasm] + Water [periplasm]

32. Trimethylamine N-oxide reductase (demethylmenaquinol 8), EC 1.6.6.9
   2-Demethylmenaquinol 8 + proton + Trimethylamine N-oxide -> 2-Demethylmenaquinone 8 + Water + trimethylamine  (cytosol)
   Genes: (ESCCO14588_RS10830 or ESCCO14588_RS25515) and (ESCCO14588_RS25505 or ESCCO14588_RS10840) and (ESCCO14588_RS10835 or ESCCO14588_RS25510)

33. NADH dehydrogenase (ubiquinone-8 ), EC 1.6.5.3
   proton + Nicotinamide adenine dinucleotide - reduced + Ubiquinone-8 -> Nicotinamide adenine dinucleotide + Ubiquinol-8  (cytosol)
   Genes: ESCCO14588_RS01770

34. NADH dehydrogenase (ubiquinone-8 & 3.5 protons), periplasmatic
   4.5 proton [cytosol] + Nicotinamide adenine dinucleotide - reduced [cytosol] + Ubiquinone-8 [cytosol] -> 3.5 proton [periplasm] + Nicotinamide adenine dinucleotide [cytosol] + Ubiquinol-8 [cytosol]

35. Nitrate reductase (Ubiquinol-8), periplasmatic
   2 proton [cytosol] + Nitrate [cytosol] + Ubiquinol-8 [cytosol] -> Water [cytosol] + 2 proton [periplasm] + Nitrite [cytosol] + Ubiquinone-8 [cytosol]

36. Respiratory nitrate reductase, periplasmic (Ubiquinol), periplasmatic
   Nitrate [periplasm] + Ubiquinol-8 [cytosol] -> Water [periplasm] + Nitrite [periplasm] + Ubiquinone-8 [cytosol]